A KEGG organism pathway
Organism: Strongylocentrotus purpuratus (purple sea urchin) (Eukaryotes > Animals > other Deuterostomes > Echinoderms) (part 1 of 2)
Genes are placed on KEGG's reference pathway by orthology. The organism may not use every step.

## Reaction sequence 1
1. Glycine <=> 5-Aminolevulinate. Succinyl-CoA + Glycine <=> 5-Aminolevulinate + CoA + CO2 (R00830, EC 2.3.1.37). Catalysed by 5-aminolevulinate synthase: 588142.
2. 5-Aminolevulinate <=> Porphobilinogen. 2 5-Aminolevulinate <=> Porphobilinogen + 2 H2O (R00036, EC 4.2.1.24). Catalysed by porphobilinogen synthase: alad (577020).
3. Porphobilinogen <=> Hydroxymethylbilane. 4 Porphobilinogen + H2O <=> Hydroxymethylbilane + 4 Ammonia (R00084, EC 2.5.1.61). Catalysed by hydroxymethylbilane synthase: hmbs (575537).
4. Hydroxymethylbilane <=> Uroporphyrinogen III. Hydroxymethylbilane <=> Uroporphyrinogen III + H2O (R03165, EC 4.2.1.75). Catalysed by uroporphyrinogen-III synthase: 115918631, 586365.
5. Uroporphyrinogen III <=> Coproporphyrinogen III. Uroporphyrinogen III <=> Coproporphyrinogen III + 4 CO2 (R03197, EC 4.1.1.37). Catalysed by uroporphyrinogen decarboxylase: urod (579081).
6. Coproporphyrinogen III <=> Protoporphyrinogen IX. Coproporphyrinogen III + Oxygen <=> Protoporphyrinogen IX + 2 CO2 + 2 H2O (R03220, EC 1.3.3.3). Catalysed by coproporphyrinogen III oxidase: cpox (580851).
7. Protoporphyrinogen IX <=> Protoporphyrin. Protoporphyrinogen IX + 3 Oxygen <=> Protoporphyrin + 3 Hydrogen peroxide (R03222, EC 1.3.3.4). Catalysed by protoporphyrinogen/coproporphyrinogen III oxidase: ppox (577339).
8. Protoporphyrin <=> Heme. Protoporphyrin + Fe2+ <=> Heme + 2 H+ (R00310, EC 4.98.1.1). Catalysed by protoporphyrin/coproporphyrin ferrochelatase: fech (582724).

## Reaction sequence 2
1. Acetyl-CoA <=> Acetoacetyl-CoA. 2 Acetyl-CoA <=> CoA + Acetoacetyl-CoA (R00238, EC 2.3.1.16, 2.3.1.9). Catalysed by acetyl-CoA C-acetyltransferase: 115927929, 115928354, 579089, acat1 (584928), 763037; acetyl-CoA acyltransferase 2: 115927202, 588288; acetyl-CoA acyltransferase: hadhb (585332); acetyl-CoA acyltransferase 1: 115918115, 587557.
2. Acetoacetyl-CoA + Acetyl-CoA <=> (S)-3-Hydroxy-3-methylglutaryl-CoA. (S)-3-Hydroxy-3-methylglutaryl-CoA + CoA <=> Acetyl-CoA + H2O + Acetoacetyl-CoA (R01978, EC 2.3.3.10). Catalysed by hydroxymethylglutaryl-CoA synthase: hmgcs1 (578259).
3. (S)-3-Hydroxy-3-methylglutaryl-CoA <=> (R)-Mevalonate. (R)-Mevalonate + CoA + 2 NADP+ <=> (S)-3-Hydroxy-3-methylglutaryl-CoA + 2 NADPH + 2 H+ (R02082, EC 1.1.1.34). Catalysed by hydroxymethylglutaryl-CoA reductase (NADPH): hmgcr (373355).
4. (R)-Mevalonate <=> (R)-5-Phosphomevalonate. ATP + (R)-Mevalonate <=> ADP + (R)-5-Phosphomevalonate (R02245, EC 2.7.1.36). Catalysed by mevalonate kinase: mvk (589139).
5. (R)-5-Phosphomevalonate <=> (R)-5-Diphosphomevalonate. ATP + (R)-5-Phosphomevalonate <=> ADP + (R)-5-Diphosphomevalonate (R03245, EC 2.7.4.2). Catalysed by phosphomevalonate kinase: pmvk (100890384), 115922376.
6. (R)-5-Diphosphomevalonate <=> Isopentenyl diphosphate. ATP + (R)-5-Diphosphomevalonate <=> ADP + Orthophosphate + Isopentenyl diphosphate + CO2 (R01121, EC 4.1.1.33). Catalysed by diphosphomevalonate decarboxylase: mvd (764382).
7. Isopentenyl diphosphate <=> Dimethylallyl diphosphate (R01123, EC 5.3.3.2). Catalysed by isopentenyl-diphosphate Delta-isomerase: 586184.

## Reaction sequence 3
1. Dimethylallyl diphosphate + Isopentenyl diphosphate <=> Geranyl diphosphate. Dimethylallyl diphosphate + Isopentenyl diphosphate <=> Diphosphate + Geranyl diphosphate (R01658, EC 2.5.1.1). Catalysed by farnesyl diphosphate synthase: fdps (576515); geranylgeranyl diphosphate synthase, type III: ggps1 (575576).
2. Geranyl diphosphate + Isopentenyl diphosphate <=> trans,trans-Farnesyl diphosphate. Geranyl diphosphate + Isopentenyl diphosphate <=> Diphosphate + trans,trans-Farnesyl diphosphate (R02003, EC 2.5.1.10). Catalysed by farnesyl diphosphate synthase: fdps; geranylgeranyl diphosphate synthase, type III: ggps1.
3. trans,trans-Farnesyl diphosphate + Isopentenyl diphosphate <=> Geranylgeranyl diphosphate. trans,trans-Farnesyl diphosphate + Isopentenyl diphosphate <=> Diphosphate + Geranylgeranyl diphosphate (R02061, EC 2.5.1.29). Catalysed by geranylgeranyl diphosphate synthase, type III: ggps1.

## Reaction sequence 4 (genes listed for only part of it)
1. trans,trans-Farnesyl diphosphate <=> Presqualene diphosphate. 2 trans,trans-Farnesyl diphosphate <=> Diphosphate + Presqualene diphosphate (R00702, EC 2.5.1.21). Catalysed by farnesyl-diphosphate farnesyltransferase: fdft1 (586013).
2. Presqualene diphosphate <=> Squalene. Presqualene diphosphate + NADPH + H+ <=> Diphosphate + Squalene + NADP+ (R02872, EC 2.5.1.21). Catalysed by farnesyl-diphosphate farnesyltransferase: fdft1.
3. Squalene <=> (S)-2,3-Epoxysqualene. Squalene + Oxygen + [Reduced NADPH---hemoprotein reductase] <=> (S)-2,3-Epoxysqualene + [Oxidized NADPH---hemoprotein reductase] + H2O (R02874, EC 1.14.14.17). Catalysed by squalene monooxygenase: sqle (756574), 757019, 763532.
4. (S)-2,3-Epoxysqualene <=> Lanosterol (R03199, EC 5.4.99.7). Catalysed by lanosterol synthase: lss (576764).
5. Lanosterol <=> 4,4-Dimethyl-5alpha-cholesta-8,14,24-trien-3beta-ol. Lanosterol + 3 [Reduced NADPH---hemoprotein reductase] + 3 Oxygen <=> 4,4-Dimethyl-5alpha-cholesta-8,14,24-trien-3beta-ol + Formate + 3 [Oxidized NADPH---hemoprotein reductase] + 4 H2O (R05640, EC 1.14.14.154). Catalysed by sterol 14alpha-demethylase: cyp51a1 (414330).
6. 4,4-Dimethyl-5alpha-cholesta-8,14,24-trien-3beta-ol <=> 14-Demethyllanosterol. 14-Demethyllanosterol + NADP+ <=> 4,4-Dimethyl-5alpha-cholesta-8,14,24-trien-3beta-ol + NADPH + H+ (R05639, EC 1.3.1.70). Catalysed by Delta14-sterol reductase (lamin-B receptor): 581447.
7. 14-Demethyllanosterol <=> 4alpha-Methylzymosterol-4-carboxylate. 14-Demethyllanosterol + 6 Ferrocytochrome b5 + 3 Oxygen + 6 H+ <=> 4alpha-Methylzymosterol-4-carboxylate + 6 Ferricytochrome b5 + 4 H2O (R07509, EC 1.14.18.9). Catalysed by methylsterol monooxygenase: 100891893, 582397, 587690.
8. 4alpha-Methylzymosterol-4-carboxylate <=> 3-Keto-4-methylzymosterol. 4alpha-Methylzymosterol-4-carboxylate + NADP+ <=> 3-Keto-4-methylzymosterol + NADPH + H+ + CO2 (R07494, EC 1.1.1.170). Catalysed by sterol-4alpha-carboxylate 3-dehydrogenase (decarboxylating): nsdhl (577670).
9. 3-Keto-4-methylzymosterol <=> 4alpha-Methylzymosterol. 3-Keto-4-methylzymosterol + NADPH + H+ <=> 4alpha-Methylzymosterol + NADP+ (R07495, EC 1.1.1.270). Catalysed by 17beta-estradiol 17-dehydrogenase / 3beta-hydroxysteroid 3-dehydrogenase: hsd17b7 (588363).
10. 4alpha-Methylzymosterol <=> 4alpha-Carboxy-5alpha-cholesta-8,24-dien-3beta-ol. 4alpha-Methylzymosterol + 6 Ferrocytochrome b5 + 3 Oxygen + 6 H+ <=> 4alpha-Carboxy-5alpha-cholesta-8,24-dien-3beta-ol + 6 Ferricytochrome b5 + 4 H2O (R12403, EC 1.14.18.9). Catalysed by methylsterol monooxygenase: 100891893, 582397, 587690.
11. 4alpha-Carboxy-5alpha-cholesta-8,24-dien-3beta-ol <=> Zymosterone. 4alpha-Carboxy-5alpha-cholesta-8,24-dien-3beta-ol + NADP+ <=> Zymosterone + NADPH + H+ + CO2 (R12404, EC 1.1.1.170). Catalysed by sterol-4alpha-carboxylate 3-dehydrogenase (decarboxylating): nsdhl.
12. Zymosterone <=> Zymosterol. Zymosterone + NADPH + H+ <=> Zymosterol + NADP+ (R12405, EC 1.1.1.270). Catalysed by 17beta-estradiol 17-dehydrogenase / 3beta-hydroxysteroid 3-dehydrogenase: hsd17b7.
13. Zymosterol <=> Fecosterol. Reaction R04427. No gene is listed for this step.
14. Fecosterol => Episterol. Reaction R07497. No gene is listed for this step.
15. Episterol <=> 5-Dehydroepisterol. Episterol + 2 Ferrocytochrome b5 + Oxygen + 2 H+ <=> 5-Dehydroepisterol + 2 Ferricytochrome b5 + 2 H2O (R07491, EC 1.14.19.20). Catalysed by Delta7-sterol 5-desaturase: 100890969, 105439193, 115921850, sc5d (588561).
16. 5-Dehydroepisterol <=> Ergosta-5,7,22,24(28)-tetraen-3beta-ol. Reaction R07506. No gene is listed for this step.
17. Ergosta-5,7,22,24(28)-tetraen-3beta-ol <=> Ergosterol. Reaction R05641. No gene is listed for this step.
18. Ergosterol => Vitamin D2. Ergosterol + hn <=> Vitamin D2 (R03677). Non-enzymatic.

## Reaction sequence 5 (genes listed for only part of it)
1. D-Ribulose 1,5-bisphosphate <=> 2-Phosphoglycolate + 3-Phospho-D-glycerate. Reaction R03140. No gene is listed for this step.
2. 2-Phosphoglycolate <=> Glycolate. 2-Phosphoglycolate + H2O <=> Glycolate + Orthophosphate (R01334, EC 3.1.3.18). Catalysed by phosphoglycolate phosphatase: pgp (589691).
3. Glycolate + Oxygen <=> Glyoxylate + Hydrogen peroxide (R00475, EC 1.1.3.15). Catalysed by (S)-2-hydroxy-acid oxidase: 100890229, 105438524, 105439393, 105446915, 115918826, 115923842, 115923843, 115924135, 115926388, 115926389, 575110, 578272, 583653, 584105, 584548, 585244, 586372, 589061, 590153, 590358, 591284, 592375, hao1 (594782), 752067.
4. Hydrogen peroxide <=> Oxygen. 2 Hydrogen peroxide <=> Oxygen + 2 H2O (R00009, EC 1.11.1.6). Catalysed by catalase: 100888042, 548621.
5. From the product of step 3: Glyoxylate + L-Glutamate <=> 2-Oxoglutarate + Glycine. Glycine + 2-Oxoglutarate <=> Glyoxylate + L-Glutamate (R00372, EC 2.6.1.44). Catalysed by alanine-glyoxylate transaminase / (R)-3-amino-2-methylpropionate-pyruvate transaminase: agxt2 (594821); alanine-glyoxylate transaminase / serine-glyoxylate transaminase / serine-pyruvate transaminase: agxt (575497).
Alternative to step 5: Glyoxylate => Glycine. L-Alanine + Glyoxylate <=> Pyruvate + Glycine (R00369, EC 2.6.1.44). Catalysed by alanine-glyoxylate transaminase / (R)-3-amino-2-methylpropionate-pyruvate transaminase: agxt2; alanine-glyoxylate transaminase / serine-glyoxylate transaminase / serine-pyruvate transaminase: agxt.
6. Glycine <=> L-Serine. 5,10-Methylenetetrahydrofolate + Glycine + H2O <=> Tetrahydrofolate + L-Serine (R00945, EC 2.1.2.1). Catalysed by glycine hydroxymethyltransferase: shmt1 (593509), shmt2 (754129).
7. L-Serine + Glyoxylate <=> Hydroxypyruvate + Glycine (R00588, EC 2.6.1.45). Catalysed by alanine-glyoxylate transaminase / serine-glyoxylate transaminase / serine-pyruvate transaminase: agxt.
8. Hydroxypyruvate <=> D-Glycerate. D-Glycerate + NAD+ <=> Hydroxypyruvate + NADH + H+ (R01388, EC 1.1.1.81). Catalysed by glyoxylate/hydroxypyruvate reductase: 105438914, 115921758, 588349. Alternatively: D-Glycerate + NADP+ <=> Hydroxypyruvate + NADPH + H+ (R01392, EC 1.1.1.79, 1.1.1.81). Catalysed by glyoxylate/hydroxypyruvate reductase: 105438914, 115921758, 588349.
9. D-Glycerate <=> 3-Phospho-D-glycerate. Reaction R01514. No gene is listed for this step.
10. From the product of step 7: Glycine <=> Ammonia. Glycine + Tetrahydrofolate + NAD+ <=> 5,10-Methylenetetrahydrofolate + Ammonia + CO2 + NADH + H+ (R01221, EC 1.4.1.27). Catalysed by glycine cleavage system P protein (glycine dehydrogenase): gldc (578453); dihydrolipoyl dehydrogenase: dld (577103); glycine cleavage system T protein (aminomethyltransferase): amt (579900); glycine cleavage system H protein: gcsh (576609).

## Reaction sequence 6 (genes listed for only part of it)
1. Ammonia <=> L-Glutamine. ATP + L-Glutamate + Ammonia <=> ADP + Orthophosphate + L-Glutamine (R00253, EC 6.3.1.2). Catalysed by glutamine synthetase: glul (574926).
2. L-Glutamine <=> Carbamoyl phosphate. 2 ATP + L-Glutamine + HCO3- + H2O <=> 2 ADP + Orthophosphate + L-Glutamate + Carbamoyl phosphate (R00575, EC 6.3.5.5). Catalysed by carbamoyl-phosphate synthase / aspartate carbamoyltransferase / dihydroorotase: cad (580997).
3. Carbamoyl phosphate <=> L-Citrulline. Carbamoyl phosphate + L-Ornithine <=> Orthophosphate + L-Citrulline (R01398, EC 2.1.3.3). Catalysed by ornithine carbamoyltransferase: otc (588878).
4. L-Citrulline <=> N-(L-Arginino)succinate. ATP + L-Citrulline + L-Aspartate <=> AMP + Diphosphate + N-(L-Arginino)succinate (R01954, EC 6.3.4.5). Catalysed by argininosuccinate synthase: ass1 (584034).
5. N-(L-Arginino)succinate <=> L-Arginine. N-(L-Arginino)succinate <=> Fumarate + L-Arginine (R01086, EC 4.3.2.1). Catalysed by argininosuccinate lyase: asl (574725).
6. L-Arginine <=> CO2 + Ammonia. Reaction R13308. No gene is listed for this step.

## Reaction sequence 7 (genes listed for only part of it)
1. Acetyl-CoA + Oxaloacetate <=> Citrate. Citrate + CoA <=> Acetyl-CoA + H2O + Oxaloacetate (R00351, EC 2.3.3.1). Catalysed by citrate synthase: cs (590444).
2. Citrate <=> cis-Aconitate. Citrate <=> cis-Aconitate + H2O (R01325, EC 4.2.1.3). Catalysed by aconitate hydratase: aco2 (577783), aco1 (586198).
3. cis-Aconitate <=> Isocitrate. Isocitrate <=> cis-Aconitate + H2O (R01900, EC 4.2.1.3). Catalysed by aconitate hydratase: aco2, aco1.
4. Isocitrate <=> Glyoxylate. Reaction R00479. No gene is listed for this step.
5. Acetyl-CoA + Glyoxylate => (S)-Malate. Reaction R00472 or R00473 then R10612. No gene is listed for this step.
6. (S)-Malate <=> Oxaloacetate. (S)-Malate + NAD+ <=> Oxaloacetate + NADH + H+ (R00342, EC 1.1.1.37). Catalysed by malate dehydrogenase: mdh1 (591635); malate dehydrogenase: 115926793, 587163.

## Further reactions
Obtusifoliol <=> 4alpha-Methyl-5alpha-ergosta-8,14,24(28)-trien-3beta-ol. Obtusifoliol + 3 [Reduced NADPH---hemoprotein reductase] + 3 Oxygen <=> 4alpha-Methyl-5alpha-ergosta-8,14,24(28)-trien-3beta-ol + Formate + 3 [Oxidized NADPH---hemoprotein reductase] + 4 H2O (R05731, EC 1.14.14.154). Catalysed by sterol 14alpha-demethylase: cyp51a1.
4alpha-Methylfecosterol <=> 24-Methylenelophenol (R07484, EC 5.3.3.5). Catalysed by cholestenol Delta-isomerase: ebp (589723).
Delta7-Avenasterol <=> 5-Dehydroavenasterol. Delta7-Avenasterol + 2 Ferrocytochrome b5 + Oxygen + 2 H+ <=> 5-Dehydroavenasterol + 2 Ferricytochrome b5 + 2 H2O (R07486, EC 1.14.19.20). Catalysed by Delta7-sterol 5-desaturase: 100890969, 105439193, 115921850, sc5d.
5-Dehydroavenasterol <=> Isofucosterol (R07487, EC 1.3.1.21). Catalysed by 7-dehydrocholesterol reductase: 100890065, 576295.
Isofucosterol <=> beta-Sitosterol. Isofucosterol + NADPH + H+ <=> beta-Sitosterol + NADP+ (R07488, EC 1.3.1.-). Catalysed by Delta24-sterol reductase: dhcr24 (587262).
5-Dehydroepisterol <=> 24-Methylenecholesterol (R07492, EC 1.3.1.21). Catalysed by 7-dehydrocholesterol reductase: 100890065, 576295.
24-Methylenecholesterol <=> Campesterol. 24-Methylenecholesterol + NADPH + H+ <=> Campesterol + NADP+ (R07493, EC 1.3.1.-). Catalysed by Delta24-sterol reductase: dhcr24.
OPC8-CoA <=> trans-2-Enoyl-OPC8-CoA. OPC8-CoA + FAD <=> trans-2-Enoyl-OPC8-CoA + FADH2 (R07888, EC 1.3.3.6). Catalysed by acyl-CoA oxidase: acox1 (578168), 580036, 580903, 580963.
3-Oxo-OPC8-CoA <=> OPC6-CoA. OPC6-CoA + Acetyl-CoA <=> CoA + 3-Oxo-OPC8-CoA (R07891, EC 2.3.1.16). Catalysed by acetyl-CoA acyltransferase 1: 115918115, 587557.
OPC6-CoA <=> trans-2-Enoyl-OPC6-CoA. OPC6-CoA + FAD <=> trans-2-Enoyl-OPC6-CoA + FADH2 (R07892, EC 1.3.3.6). Catalysed by acyl-CoA oxidase: acox1, 580036, 580903, 580963.
3-Oxo-OPC6-CoA <=> OPC4-CoA. OPC4-CoA + Acetyl-CoA <=> CoA + 3-Oxo-OPC6-CoA (R07895, EC 2.3.1.16). Catalysed by acetyl-CoA acyltransferase 1: 115918115, 587557.
OPC4-CoA <=> trans-2-Enoyl-OPC4-CoA. OPC4-CoA + FAD <=> trans-2-Enoyl-OPC4-CoA + FADH2 (R07896, EC 1.3.3.6). Catalysed by acyl-CoA oxidase: acox1, 580036, 580903, 580963.
3-Oxo-OPC4-CoA <=> (+)-7-Isojasmonic acid CoA. (+)-7-Isojasmonic acid CoA + Acetyl-CoA <=> CoA + 3-Oxo-OPC4-CoA (R07899, EC 2.3.1.16). Catalysed by acetyl-CoA acyltransferase 1: 115918115, 587557.
4-Coumarate <=> p-Coumaroyl-CoA. ATP + 4-Coumarate + CoA <=> AMP + Diphosphate + p-Coumaroyl-CoA (R01616, EC 6.2.1.12). Catalysed by 4-coumarate--CoA ligase: 581946.
Isopentenyl phosphate <=> Isopentenyl diphosphate. ATP + Isopentenyl phosphate <=> ADP + Isopentenyl diphosphate (R10093, EC 2.7.4.26). Catalysed by isopentenyl phosphate kinase: 100890155.
3-Methyl-2-oxobutanoic acid <=> L-Valine. L-Valine + 2-Oxoglutarate <=> 3-Methyl-2-oxobutanoic acid + L-Glutamate (R01214, EC 2.6.1.42). Catalysed by branched-chain amino acid aminotransferase: 115919491, 583254.
(S)-3-Methyl-2-oxopentanoic acid <=> L-Isoleucine. L-Isoleucine + 2-Oxoglutarate <=> (S)-3-Methyl-2-oxopentanoic acid + L-Glutamate (R02199, EC 2.6.1.42). Catalysed by branched-chain amino acid aminotransferase: 115919491, 583254.
L-Glutamate <=> L-Glutamyl-tRNA(Glu). tRNA(Glu) + L-Glutamate + ATP <=> L-Glutamyl-tRNA(Glu) + Diphosphate + AMP (R05578, EC 6.1.1.17). Catalysed by glutamyl-tRNA synthetase: ears2 (583633); bifunctional glutamyl/prolyl-tRNA synthetase: 115929473, 581596.
Riboflavin <=> FMN. ATP + Riboflavin <=> ADP + FMN (R00549, EC 2.7.1.26). Catalysed by riboflavin kinase: rfk (584749).
FMN <=> FAD. ATP + FMN <=> Diphosphate + FAD (R00161, EC 2.7.7.2). Catalysed by FAD synthetase: 100892036, 115925522, 593348.
4-Hydroxybenzoate + all-trans-Polyprenyl diphosphate <=> 4-Hydroxy-3-polyprenylbenzoate. all-trans-Polyprenyl diphosphate + 4-Hydroxybenzoate <=> 4-Hydroxy-3-polyprenylbenzoate + Diphosphate (R05000, EC 2.5.1.39). Catalysed by 4-hydroxybenzoate polyprenyltransferase: coq2 (587948).
2-Methoxy-6-all-trans-polyprenyl-1,4-benzoquinol <=> 5-Methoxy-2-methyl-3-(all-trans-polyprenyl)benzene-1,4-diol. S-Adenosyl-L-methionine + 2-Methoxy-6-all-trans-polyprenyl-1,4-benzoquinol <=> S-Adenosyl-L-homocysteine + 5-Methoxy-2-methyl-3-(all-trans-polyprenyl)benzene-1,4-diol (R09737, EC 2.1.1.201). Catalysed by 2-methoxy-6-polyprenyl-1,4-benzoquinol methylase: 579985, 585972.
5-Methoxy-2-methyl-3-(all-trans-polyprenyl)benzene-1,4-diol <=> 3-Demethylubiquinol. 5-Methoxy-2-methyl-3-(all-trans-polyprenyl)benzene-1,4-diol + Reduced acceptor + Oxygen <=> 3-Demethylubiquinol + Acceptor + H2O (R12067, EC 1.14.99.60). Catalysed by 3-demethoxyubiquinol 3-hydroxylase: coq7 (582622).
D-Fructose 6-phosphate <=> D-Mannose 6-phosphate. D-Mannose 6-phosphate <=> D-Fructose 6-phosphate (R00772, EC 5.3.1.8). Catalysed by mannose-6-phosphate isomerase: mpi (574815).
D-Mannose 6-phosphate <=> D-Mannose 1-phosphate (R01818, EC 5.4.2.8). Catalysed by phosphomannomutase: 115919102, 115929758, 586118, 588721.
D-Mannose 1-phosphate <=> GDP-mannose. GTP + D-Mannose 1-phosphate <=> Diphosphate + GDP-mannose (R00885, EC 2.7.7.13). Catalysed by mannose-1-phosphate guanylyltransferase: gmppb (575693), gmppa (576782).
L-Methionine <=> S-Adenosyl-L-methionine. Orthophosphate + Diphosphate + S-Adenosyl-L-methionine <=> ATP + L-Methionine + H2O (R00177, EC 2.5.1.6). Catalysed by S-adenosylmethionine synthetase: 548618, mat2b (577812), 594552.
L-Tryptophan <=> Tryptamine. L-Tryptophan <=> Tryptamine + CO2 (R00685, EC 4.1.1.105, 4.1.1.28). Catalysed by aromatic-L-amino-acid/L-tryptophan decarboxylase: 577767, 581752, 593847, 757080.
Amylose <=> Starch (R02110, EC 2.4.1.18). Catalysed by 1,4-alpha-glucan branching enzyme: gbe1 (100891011).
L-Aspartate <=> beta-Alanine. L-Aspartate <=> beta-Alanine + CO2 (R00489, EC 4.1.1.11, 4.1.1.15). Catalysed by glutamate decarboxylase: 579659; sulfinoalanine decarboxylase / aspartate 1-decarboxylase: 575490, 586143, 591383.
Phenylpyruvate <=> L-Phenylalanine. L-Phenylalanine + 2-Oxoglutarate <=> Phenylpyruvate + L-Glutamate (R00694, EC 2.6.1.1, 2.6.1.5). Catalysed by tyrosine aminotransferase: tat (592114); aspartate aminotransferase, cytoplasmic: got1 (589279); aspartate aminotransferase, mitochondrial: got2 (592180).
O-Acetyl-L-serine + Hydrogen sulfide <=> L-Cysteine. O-Acetyl-L-serine + Hydrogen sulfide <=> L-Cysteine + Acetate (R00897, EC 2.5.1.47). Catalysed by cysteine synthase: 587322.
24-Methylenecholesterol <=> 24-epi-Campesterol. 24-Methylenecholesterol + NADPH + H+ <=> 24-epi-Campesterol + NADP+ (R11096, EC 1.3.1.-). Catalysed by Delta24-sterol reductase: dhcr24.
trans,trans-Farnesyl diphosphate <=> ditrans,polycis-Polyprenyl diphosphate. trans,trans-Farnesyl diphosphate + n Isopentenyl diphosphate <=> ditrans,polycis-Polyprenyl diphosphate + n Diphosphate (R05556, EC 2.5.1.87). Catalysed by ditrans,polycis-polyprenyl diphosphate synthase: dhdds (591381); dehydrodolichyl diphosphate syntase complex subunit NUS1: nus1 (100892751).
trans,trans-Farnesyl diphosphate <=> all-trans-Decaprenyl diphosphate. trans,trans-Farnesyl diphosphate + 7 Isopentenyl diphosphate <=> all-trans-Decaprenyl diphosphate + 7 Diphosphate (R09249, EC 2.5.1.91). Catalysed by decaprenyl-diphosphate synthase subunit 1: pdss1 (576167); decaprenyl-diphosphate synthase subunit 2: pdss2 (580439).
trans,trans-Farnesyl diphosphate <=> S-Farnesyl protein. trans,trans-Farnesyl diphosphate + Protein-cysteine <=> S-Farnesyl protein + Diphosphate (R09844, EC 2.5.1.58). Catalysed by protein farnesyltransferase subunit beta: churc1-fntb (576777); protein farnesyltransferase/geranylgeranyltransferase type-1 subunit alpha: fnta (578890).
S-Farnesyl protein <=> Protein C-terminal S-farnesyl-L-cysteine. S-Farnesyl protein + H2O <=> Protein C-terminal S-farnesyl-L-cysteine + Peptide (R09845, EC 3.4.24.84). Catalysed by STE24 endopeptidase: zmpste24 (579174); intramembrane prenyl-peptidase: rce1 (105444035).
Protein C-terminal S-farnesyl-L-cysteine <=> Protein C-terminal S-farnesyl-L-cysteine methyl ester. S-Adenosyl-L-methionine + Protein C-terminal S-farnesyl-L-cysteine <=> S-Adenosyl-L-homocysteine + Protein C-terminal S-farnesyl-L-cysteine methyl ester (R04496, EC 2.1.1.100). Catalysed by protein-S-isoprenylcysteine O-methyltransferase: icmt (590850).
Farnesylcysteine <=> 2-trans,6-trans-Farnesal. Farnesylcysteine + Oxygen + H2O <=> 2-trans,6-trans-Farnesal + L-Cysteine + Hydrogen peroxide (R09562, EC 1.8.3.5, 1.8.3.6). Catalysed by prenylcysteine oxidase / farnesylcysteine lyase: 115918874, 577359, 582165.
Lanosterol <=> 4,4-Dimethyl-5alpha-cholesta-8,14,24-trien-3beta-ol. Lanosterol + 6 Reduced ferredoxin + 6 H+ + 3 Oxygen <=> 4,4-Dimethyl-5alpha-cholesta-8,14,24-trien-3beta-ol + Formate + 6 Oxidized ferredoxin + 4 H2O (R12323, EC 1.14.15.36). Catalysed by sterol 14alpha-demethylase: cyp51a1.
Zymosterol <=> 5alpha-Cholest-8-en-3beta-ol. Zymosterol + NADPH + H+ <=> 5alpha-Cholest-8-en-3beta-ol + NADP+ (R07498, EC 1.3.1.72). Catalysed by Delta24-sterol reductase: dhcr24.
Acyl-carrier protein + Malonyl-CoA <=> Malonyl-[acyl-carrier protein]. Malonyl-CoA + Acyl-carrier protein <=> CoA + Malonyl-[acyl-carrier protein] (R01626, EC 2.3.1.39). Catalysed by [acyl-carrier-protein] S-malonyltransferase: mcat (592878).
Acetyl-CoA + Oxaloacetate <=> Citrate. ATP + Citrate + CoA <=> ADP + Orthophosphate + Acetyl-CoA + Oxaloacetate (R00352, EC 2.3.3.8). Catalysed by ATP citrate (pro-S)-lyase: 105443595, 587157, 594785.
Acetyl-CoA <=> Malonyl-CoA. ATP + Acetyl-CoA + HCO3- <=> ADP + Orthophosphate + Malonyl-CoA (R00742, EC 6.4.1.2). Catalysed by acetyl-CoA carboxylase / biotin carboxylase 1: 590371.
Acetaldehyde <=> Acetate. Acetaldehyde + NAD+ + H2O <=> Acetate + NADH + H+ (R00710, EC 1.2.1.3). Catalysed by aldehyde dehydrogenase (NAD+): 105445170, 105445554, 581706, 581754, aldh16a1 (593236), 756945; aldehyde dehydrogenase family 9 member A1: 115918585, 580956, 583864; aldehyde dehydrogenase family 7 member A1: aldh7a1 (588376).
Acetate <=> Acetyl-CoA. ATP + Acetate + CoA <=> AMP + Diphosphate + Acetyl-CoA (R00235, EC 6.2.1.1). Catalysed by acetyl-CoA synthetase: 115918532, acss1 (585742), 592086.
Propanoyl-CoA + Acetyl-CoA <=> 2-Methylacetoacetyl-CoA. Propanoyl-CoA + Acetyl-CoA <=> CoA + 2-Methylacetoacetyl-CoA (R00927, EC 2.3.1.16). Catalysed by acetyl-CoA acyltransferase 2: 115927202, 588288; acetyl-CoA acyltransferase: hadhb; acetyl-CoA acyltransferase 1: 115918115, 587557.
cis-beta-D-Glucosyl-2-hydroxycinnamate <=> cis-2-Hydroxycinnamate. cis-beta-D-Glucosyl-2-hydroxycinnamate + H2O <=> cis-2-Hydroxycinnamate + D-Glucose (R04998, EC 3.2.1.21). Catalysed by beta-glucosidase: 754729.
trans-Cinnamate <=> Cinnamoyl-CoA. ATP + trans-Cinnamate + CoA <=> AMP + Diphosphate + Cinnamoyl-CoA (R02255, EC 6.2.1.12). Catalysed by 4-coumarate--CoA ligase: 581946.
Very-long-chain acyl-CoA + Malonyl-CoA <=> Very-long-chain 3-oxoacyl-CoA. Very-long-chain acyl-CoA + Malonyl-CoA <=> Very-long-chain 3-oxoacyl-CoA + CO2 + CoA (R10825, EC 2.3.1.199). Catalysed by elongation of very long chain fatty acids protein 6: elovl6 (100893456), 589463, 591559; elongation of very long chain fatty acids protein 5: 584065; elongation of very long chain fatty acids protein 4: elovl4 (588063), 588095, 593296; elongation of very long chain fatty acids protein 7: 578885.
Malonyl-CoA <=> Dodecanoyl-[acyl-carrier protein]. Malonyl-CoA + Acetyl-CoA <=> Dodecanoyl-[acyl-carrier protein] (R11671). Catalysed by [acyl-carrier-protein] S-malonyltransferase: mcat.
4-Hydroxybenzoate + all-trans-Nonaprenyl diphosphate <=> 3-Nonaprenyl-4-hydroxybenzoate. all-trans-Nonaprenyl diphosphate + 4-Hydroxybenzoate <=> Diphosphate + 3-Nonaprenyl-4-hydroxybenzoate (R07273, EC 2.5.1.39). Catalysed by 4-hydroxybenzoate polyprenyltransferase: coq2.
(9Z,12Z,15Z)-Octadecatrienoic acid <=> Stearidonic acid. (9Z,12Z,15Z)-Octadecatrienoic acid + Reduced acceptor + Oxygen <=> Stearidonic acid + Acceptor + 2 H2O (R07861, EC 1.14.19.-). Catalysed by acyl-CoA 6-desaturase (Delta-6 desaturase): 105441844, 581114, 586594, 756151.
L-Aspartate <=> Oxaloacetate. L-Aspartate + 2-Oxoglutarate <=> Oxaloacetate + L-Glutamate (R00355, EC 2.6.1.1). Catalysed by aspartate aminotransferase, cytoplasmic: got1; aspartate aminotransferase, mitochondrial: got2.
Pyruvate <=> Phosphoenolpyruvate. ATP + Pyruvate <=> ADP + Phosphoenolpyruvate (R00200, EC 2.7.1.40). Catalysed by pyruvate kinase: 592628.
Pyruvate <=> Acetyl-CoA. Pyruvate + CoA + NAD+ <=> Acetyl-CoA + CO2 + NADH + H+ (R00209, EC 1.2.1.104). Catalysed by pyruvate dehydrogenase E1 component subunit alpha: 752050; pyruvate dehydrogenase E1 component subunit beta: pdhb (100891958); dihydrolipoyl dehydrogenase: dld; pyruvate dehydrogenase E2 component (dihydrolipoyllysine-residue acetyltransferase): dlat (576867).
Oxaloacetate <=> Phosphoenolpyruvate. GTP + Oxaloacetate <=> GDP + Phosphoenolpyruvate + CO2 (R00431, EC 4.1.1.32). Catalysed by phosphoenolpyruvate carboxykinase (GTP): 752532.
Oxaloacetate <=> Phosphoenolpyruvate. ITP + Oxaloacetate <=> IDP + Phosphoenolpyruvate + CO2 (R00726, EC 4.1.1.32). Catalysed by phosphoenolpyruvate carboxykinase (GTP): 752532.
Caffeate <=> Caffeoyl-CoA. ATP + Caffeate + CoA <=> AMP + Diphosphate + Caffeoyl-CoA (R01943, EC 6.2.1.12). Catalysed by 4-coumarate--CoA ligase: 581946.
Ferulate <=> Feruloyl-CoA. ATP + Ferulate + CoA <=> AMP + Diphosphate + Feruloyl-CoA (R02194, EC 6.2.1.12). Catalysed by 4-coumarate--CoA ligase: 581946.
Sinapyl alcohol <=> Syringyl lignin (R03919, EC 1.11.1.7). Catalysed by peroxiredoxin 6: prdx6 (579284).
Sinapate <=> Sinapoyl-CoA. ATP + Sinapate + CoA <=> AMP + Diphosphate + Sinapoyl-CoA (R02221, EC 6.2.1.12). Catalysed by 4-coumarate--CoA ligase: 581946.
5-Hydroxyferulic acid <=> 5-Hydroxyferuloyl-CoA. 5-Hydroxyferulic acid + CoA + ATP <=> 5-Hydroxyferuloyl-CoA + AMP + Diphosphate (R06583, EC 6.2.1.12). Catalysed by 4-coumarate--CoA ligase: 581946.
3,4-Dihydroxy-L-phenylalanine <=> Dopamine. 3,4-Dihydroxy-L-phenylalanine <=> Dopamine + CO2 (R02080, EC 4.1.1.28). Catalysed by aromatic-L-amino-acid/L-tryptophan decarboxylase: 577767, 581752, 593847, 757080.
Dopamine <=> 3,4-Dihydroxyphenylacetaldehyde. Dopamine + H2O + Oxygen <=> 3,4-Dihydroxyphenylacetaldehyde + Ammonia + Hydrogen peroxide (R04300, EC 1.4.3.4). Catalysed by monoamine oxidase: 100891493, 105443950, 115918590, 583484, 590013, 590198.
L-Tyrosine <=> 3-(4-Hydroxyphenyl)pyruvate. L-Tyrosine + 2-Oxoglutarate <=> 3-(4-Hydroxyphenyl)pyruvate + L-Glutamate (R00734, EC 2.6.1.1, 2.6.1.5). Catalysed by tyrosine aminotransferase: tat; aspartate aminotransferase, cytoplasmic: got1; aspartate aminotransferase, mitochondrial: got2.
L-Tyrosine <=> Tyramine. L-Tyrosine <=> Tyramine + CO2 (R00736, EC 4.1.1.28). Catalysed by aromatic-L-amino-acid/L-tryptophan decarboxylase: 577767, 581752, 593847, 757080.
L-Tyrosine <=> 3,4-Dihydroxy-L-phenylalanine. L-Tyrosine + Tetrahydrobiopterin + Oxygen <=> 3,4-Dihydroxy-L-phenylalanine + 4a-Hydroxytetrahydrobiopterin (R07212, EC 1.14.16.2). Catalysed by tyrosine 3-monooxygenase: th (581094).
Coniferyl alcohol <=> Guaiacyl lignin (R02596, EC 1.11.1.7). Catalysed by peroxiredoxin 6: prdx6.
4-Coumaryl alcohol <=> p-Hydroxyphenyl lignin (R04007, EC 1.11.1.7). Catalysed by peroxiredoxin 6: prdx6.
Dimethylallyl diphosphate <=> tRNA containing 6-isopentenyladenosine. Dimethylallyl diphosphate + tRNA adenine <=> Diphosphate + tRNA containing 6-isopentenyladenosine (R01122, EC 2.5.1.75). Catalysed by tRNA dimethylallyltransferase: trit1 (586215).
Menaquinol <=> 2,3-Epoxymenaquinone. 2,3-Epoxymenaquinone + Gla protein + H2O <=> Menaquinol + Gla protein precursor + CO2 + Oxygen (R09991, EC 4.1.1.90). Catalysed by vitamin K-dependent gamma-carboxylase: ggcx (764318).
Menaquinone <=> 2,3-Epoxymenaquinone. 2,3-Epoxymenaquinone + Dithiothreitol <=> Menaquinone + Oxidized dithiothreitol + H2O (R09992, EC 1.17.4.4). Catalysed by vitamin-K-epoxide reductase (warfarin-sensitive): 763699.
Phylloquinone <=> Vitamin K1 epoxide. Phylloquinone + Oxidized dithiothreitol + H2O <=> Vitamin K1 epoxide + Dithiothreitol (R03511, EC 1.17.4.4). Catalysed by vitamin-K-epoxide reductase (warfarin-sensitive): 763699.
Phylloquinol <=> Vitamin K1 epoxide. Gla protein + Vitamin K1 epoxide + H2O <=> Gla protein precursor + Phylloquinol + CO2 + Oxygen (R05144, EC 4.1.1.90). Catalysed by vitamin K-dependent gamma-carboxylase: ggcx.
L-Histidine <=> Histamine. L-Histidine <=> Histamine + CO2 (R01167, EC 4.1.1.22). Catalysed by histidine decarboxylase: hdc (548615).
L-Glutamate <=> 2-Oxoglutarate. 2 L-Glutamate + NAD+ <=> L-Glutamine + 2-Oxoglutarate + NADH + H+ (R00093, EC 1.4.1.14). Catalysed by glutamate synthase (NADH): 115928103, 754163.
2-Oxoglutarate <=> Succinyl-CoA. 2-Oxoglutarate + CoA + NAD+ <=> Succinyl-CoA + CO2 + NADH + H+ (R08549, EC 1.2.1.105). Catalysed by 2-oxoglutarate dehydrogenase E1 component: 587800; dihydrolipoyl dehydrogenase: dld; 2-oxoglutarate dehydrogenase E2 component (dihydrolipoamide succinyltransferase): dlst (576084).
L-Glutamate <=> L-Glutamyl 5-phosphate. ATP + L-Glutamate <=> ADP + L-Glutamyl 5-phosphate (R00239, EC 2.7.2.11). Catalysed by delta-1-pyrroline-5-carboxylate synthetase: 115924090, 576086.
L-Glutamate <=> N-Acetyl-L-glutamate. Acetyl-CoA + L-Glutamate <=> CoA + N-Acetyl-L-glutamate (R00259, EC 2.3.1.1). Catalysed by N-acetylglutamate synthase: nags (591447).
Uroporphyrinogen I <=> Coproporphyrinogen I. Uroporphyrinogen I <=> Coproporphyrinogen I + 4 CO2 (R04972, EC 4.1.1.37). Catalysed by uroporphyrinogen decarboxylase: urod.
Coproporphyrinogen III <=> Coproporphyrin III. Coproporphyrinogen III + 3 Oxygen <=> Coproporphyrin III + 3 Hydrogen peroxide (R04178, EC 1.3.3.15). Catalysed by protoporphyrinogen/coproporphyrinogen III oxidase: ppox.
Heme <=> Heme O. Heme + H2O + trans,trans-Farnesyl diphosphate <=> Heme O + Diphosphate (R07411, EC 2.5.1.141). Catalysed by heme o synthase: cox10 (580927).
Heme O <=> Heme A. Heme O + H2O + 2 Acceptor <=> Heme A + 2 Reduced acceptor (R07412, EC 1.17.99.9). Catalysed by heme a synthase: cox15 (575210).
3-Phospho-D-glycerate <=> 3-Phospho-D-glyceroyl phosphate. ATP + 3-Phospho-D-glycerate <=> ADP + 3-Phospho-D-glyceroyl phosphate (R01512, EC 2.7.2.3). Catalysed by phosphoglycerate kinase: 100890751.
3-Phospho-D-glycerate <=> 3-Phosphonooxypyruvate. 3-Phospho-D-glycerate + NAD+ <=> 3-Phosphonooxypyruvate + NADH + H+ (R01513, EC 1.1.1.95). Catalysed by D-3-phosphoglycerate dehydrogenase / 2-oxoglutarate reductase: phgdh (590971).
L-Serine <=> Pyruvate. L-Serine <=> Pyruvate + Ammonia (R00220, EC 4.3.1.17, 4.3.1.19). Catalysed by threonine dehydratase: 115918011, 583271; L-serine/L-threonine ammonia-lyase: 594261.
L-Serine <=> O-Phospho-L-serine. O-Phospho-L-serine + H2O <=> L-Serine + Orthophosphate (R00582, EC 3.1.3.3). Catalysed by phosphoserine phosphatase: 115926729, 578165.
O-Phospho-L-serine <=> 3-Phosphonooxypyruvate. O-Phospho-L-serine + 2-Oxoglutarate <=> 3-Phosphonooxypyruvate + L-Glutamate (R04173, EC 2.6.1.52). Catalysed by phosphoserine aminotransferase: psat1 (580016).
L-Serine <=> L-Cysteine. L-Serine + Hydrogen sulfide <=> L-Cysteine + H2O (R00891, EC 4.2.1.22). Catalysed by cystathionine beta-synthase: 105443556, 591266.
L-Serine <=> L-Cystathionine. L-Serine + L-Homocysteine <=> L-Cystathionine + H2O (R01290, EC 4.2.1.22). Catalysed by cystathionine beta-synthase: 105443556, 591266.
L-Cystathionine <=> L-Cysteine. L-Cystathionine + H2O <=> L-Cysteine + Ammonia + 2-Oxobutanoate (R01001, EC 4.4.1.1). Catalysed by cystathionine gamma-lyase: cth (762952).
L-Cystathionine <=> L-Homocysteine. L-Cystathionine + H2O <=> L-Homocysteine + Ammonia + Pyruvate (R01286, EC 4.4.1.13). Catalysed by kynurenine---oxoglutarate transaminase / cysteine-S-conjugate beta-lyase / glutamine---phenylpyruvate transaminase: 115918127, 593717.
L-Homocysteine <=> L-Methionine. 5-Methyltetrahydrofolate + L-Homocysteine <=> Tetrahydrofolate + L-Methionine (R00946, EC 2.1.1.13). Catalysed by 5-methyltetrahydrofolate--homocysteine methyltransferase: 579215.
2-Oxo-5-methylthiopentanoic acid <=> Homomethionine. 2-Oxo-5-methylthiopentanoic acid + L-Amino acid <=> Homomethionine + 2-Oxo acid (R08622, EC 2.6.1.-). Catalysed by branched-chain amino acid aminotransferase: 115919491, 583254.
L-Homocysteine <=> L-Methionine. Betaine + L-Homocysteine <=> N,N-Dimethylglycine + L-Methionine (R02821, EC 2.1.1.5). Catalysed by betaine-homocysteine S-methyltransferase: 100891161, 105438577, 105447246, 115918144, 115918913, 115928328, 115929946, 575553, 579857, 580174, 582813, 588895, 589758, 752628.
L-Homocysteine <=> L-Methionine. S-Methyl-L-methionine + L-Homocysteine <=> 2 L-Methionine (R11063, EC 2.1.1.10). Catalysed by homocysteine S-methyltransferase: 105447242.
D-Glycerate <=> 2-Phospho-D-glycerate. D-Glycerate + ATP <=> 2-Phospho-D-glycerate + ADP (R08572, EC 2.7.1.165). Catalysed by glycerate 2-kinase: glyctk (585085).
2-Phospho-D-glycerate <=> Phosphoenolpyruvate. 2-Phospho-D-glycerate <=> Phosphoenolpyruvate + H2O (R00658, EC 4.2.1.11). Catalysed by enolase 1/2/3: 115918697, 579256; enolase 4: eno4 (583138).
2-Phospho-D-glycerate <=> 3-Phospho-D-glycerate (R01518, EC 5.4.2.12). Catalysed by 2,3-bisphosphoglycerate-independent phosphoglycerate mutase: 591606.
Ammonia <=> L-Glutamine. L-Glutamine + H2O <=> L-Glutamate + Ammonia (R00256, EC 3.5.1.2, 6.3.5.5). Catalysed by glutaminase: 763697; carbamoyl-phosphate synthase / aspartate carbamoyltransferase / dihydroorotase: cad.
L-Proline <=> (S)-1-Pyrroline-5-carboxylate. L-Proline + NAD+ <=> (S)-1-Pyrroline-5-carboxylate + NADH + H+ (R01248, EC 1.5.1.2). Catalysed by pyrroline-5-carboxylate reductase: 115923412, 583853, 583871, 586502.
L-Proline <=> (S)-1-Pyrroline-5-carboxylate. L-Proline + NADP+ <=> (S)-1-Pyrroline-5-carboxylate + NADPH + H+ (R01251, EC 1.5.1.2). Catalysed by pyrroline-5-carboxylate reductase: 115923412, 583853, 583871, 586502.
L-Proline <=> (S)-1-Pyrroline-5-carboxylate. L-Proline + Quinone <=> (S)-1-Pyrroline-5-carboxylate + Hydroquinone (R01253, EC 1.5.5.2). Catalysed by proline dehydrogenase: 583929.
ATP + Glycerol <=> ADP + sn-Glycerol 3-phosphate (R00847, EC 2.7.1.30). Catalysed by glycerol kinase: 580504.
ATP + Glycerone <=> ADP + Glycerone phosphate (R01011, EC 2.7.1.29). Catalysed by triose/dihydroxyacetone kinase / FAD-AMP lyase (cyclizing): 105440390, 575781.
ADP <=> ATP. ATP + H2O <=> ADP + Orthophosphate (R00086, EC 3.6.1.15). Catalysed by nucleoside-triphosphatase: ntpcr (592174).
ATP + 1-Acylglycerol <=> ADP + 1-Acyl-sn-glycerol 3-phosphate (R02757, EC 2.7.1.94). Catalysed by acylglycerol kinase: agk (100892801).
Links 1-Acylglycerol and Glycerol. 1-Acylglycerol + H2O <=> Glycerol + Fatty acid (R01351, EC 3.1.1.23). Catalysed by acylglycerol lipase: mgll (594062); abhydrolase domain-containing protein 16A: 105443846, 581579.
Links Glycerol and D-Glyceraldehyde. Glycerol + NAD+ <=> D-Glyceraldehyde + NADH + H+ (R01036, EC 1.1.1.21). Catalysed by aldehyde reductase: 576680, 579432, 587781.
Links D-Glyceraldehyde and D-Glycerate. D-Glyceraldehyde + NAD+ + H2O <=> D-Glycerate + NADH + H+ (R01752, EC 1.2.1.3). Catalysed by aldehyde dehydrogenase (NAD+): 105445170, 105445554, 581706, 581754, aldh16a1, 756945; aldehyde dehydrogenase family 9 member A1: 115918585, 580956, 583864; aldehyde dehydrogenase family 7 member A1: aldh7a1.
Links Triacylglycerol and 1,2-Diacyl-sn-glycerol. Triacylglycerol + H2O <=> 1,2-Diacyl-sn-glycerol + Fatty acid (R02250, EC 3.1.1.3). Catalysed by pancreatic triacylglycerol lipase: 100887933, 100890297, 105436882, 115918568, 115921376, 115923253, 115927865, 575047, 575624, 584482, 585996, 586032, 588279, 589218, 593441, 593455, 762712; pancreatic lipase-related protein 1: 100893044, 575750; pancreatic lipase-related protein 2: 115918571, 575404, 579918, 586244; gastric triacylglycerol lipase: 582877; patatin-like phospholipase domain-containing protein 2: 582648.

The pathway described above: Biosynthesis of secondary metabolites - Strongylocentrotus purpuratus (purple sea urchin)
KEGG pathway spu01110
Class: Pathway map
